L-arginine degradation IV (arginine decarboxylase/agmatine deiminase pathway) in an organism or community that the file does not name
Subsystem of bin_169 (David-Lee86/min-com-choc), a genome-scale metabolic model of an organism or community that the file does not name. It holds 3 reactions and 5 genes.

- L-arginine + H+ => agmatine + CO2 in the cytosol. L-Arginine carboxy-lyase, encoded by (bin_169_contig53_141080_143059_-) or (bin_169_contig46_13680_14726_-) or (bin_169_contig46_12577_13683_-).
- H2O + agmatine => ammonium + N-carbamoylputrescine in the cytosol. Agmatine iminohydrolase, no gene assigned.
- 2 H+ + N-carbamoylputrescine + H2O => putrescine + CO2 + ammonium in the cytosol. N-Carbamoylputrescine amidohydrolase, encoded by (bin_169_contig68_3988_4905_-) or (bin_169_contig69_77590_78594_+).

Genes: bin_169_contig68_3988_4905_-, bin_169_contig69_77590_78594_+, bin_169_contig53_141080_143059_-, bin_169_contig46_13680_14726_-, bin_169_contig46_12577_13683_-